# Biosynthesis of unsaturated fatty acids - Agrobacterium pusense IRBG74
KEGG pathway rir01040
Organism: Agrobacterium pusense IRBG74 (Prokaryotes > Bacteria > Alphaproteobacteria > Agrobacterium)
Derived from the reference map by orthology, which does not show that the pathway is active here.
Only part of this genome's gene assignments is listed here.
Class: Metabolism > Lipid metabolism

Reactions:
Palmitoyl-CoA => Hexadecanoic acid. Palmitoyl-CoA + H2O <=> CoA + Hexadecanoic acid (R01274, EC 3.1.2.2, 3.1.2.20, 3.1.2.-). Catalysed by acyl-CoA thioesterase I: tesA (BN877_I2765); acyl-CoA thioesterase II: Putative (BN877_I2840); acyl-CoA thioesterase: BN877_I2073, yciA (BN877_II1041).
